glucosinolate biosynthesis from tyrosine in an organism or community that the file does not name
Subsystem of Mada106 (Talon-Jost/SynCom), a genome-scale metabolic model of an organism or community that the file does not name. It holds 7 reactions and 4 genes.

1. L-Cysteine hydrogen-sulfide-lyase (deaminating; pyruvate-forming) (rxn00566_c0), EC 4.4.1.1, 4.2.1.15
   H2O + L-Cysteine -> H+ + Pyruvate + NH3 + H2S  (cytosol)
   Genes: gnl_DSMZ_unitig_0_quiver_consensus_1153011_1154315 or gnl_DSMZ_unitig_0_quiver_consensus_1877737_1876727 or gnl_DSMZ_unitig_0_quiver_consensus_2509802_2508678 or gnl_DSMZ_unitig_0_quiver_consensus_958988_957942

2. L-Cystine L-Cysteine-lyase (deaminating) (rxn01735_c0), EC 4.4.1.1, 4.2.1.15
   H2O + L-Cystine <-> Pyruvate + NH3 + Thiocysteine  (cytosol)
   Genes: gnl_DSMZ_unitig_0_quiver_consensus_1153011_1154315 or gnl_DSMZ_unitig_0_quiver_consensus_1877737_1876727 or gnl_DSMZ_unitig_0_quiver_consensus_2509802_2508678 or gnl_DSMZ_unitig_0_quiver_consensus_958988_957942

3. Cystathionine L-homocysteine-lyase (deaminating) (rxn00950_c0), EC 4.4.1.13, 4.4.1.6, 4.4.1.8
   H2O + Cystathionine -> Pyruvate + NH3 + Homocysteine  (cytosol)
   Genes: gnl_DSMZ_unitig_0_quiver_consensus_1153011_1154315 or gnl_DSMZ_unitig_0_quiver_consensus_1877737_1876727 or gnl_DSMZ_unitig_0_quiver_consensus_2509802_2508678 or gnl_DSMZ_unitig_0_quiver_consensus_958988_957942

4. Selenocystathionine L-homocysteine-lyase (deaminating) (rxn03379_c0), EC 4.4.1.13, 4.4.1.6, 4.4.1.8
   H2O + Selenocystathionine -> Pyruvate + NH3 + Selenohomocysteine  (cytosol)
   Genes: gnl_DSMZ_unitig_0_quiver_consensus_1153011_1154315 or gnl_DSMZ_unitig_0_quiver_consensus_1877737_1876727 or gnl_DSMZ_unitig_0_quiver_consensus_2509802_2508678 or gnl_DSMZ_unitig_0_quiver_consensus_958988_957942

5. S-Alkyl-L-cysteine alkylthiol-lyase (deaminating) (rxn06282_c0), EC 4.4.1.13, 4.4.1.6, 4.4.1.8
   H2O + H+ + S-Alkyl-L-cysteine -> Pyruvate + NH3 + Alkyl thiol  (cytosol)
   Genes: gnl_DSMZ_unitig_0_quiver_consensus_1153011_1154315 or gnl_DSMZ_unitig_0_quiver_consensus_1877737_1876727 or gnl_DSMZ_unitig_0_quiver_consensus_2509802_2508678 or gnl_DSMZ_unitig_0_quiver_consensus_958988_957942

6. RS-CH2-CH(NH3+)COO- thiol-lyase (deaminating) (rxn06404_c0), EC 4.4.1.13, 4.4.1.6, 4.4.1.8
   H2O + H+ + S-Aryl-L-cysteine -> Pyruvate + NH3 + RSH  (cytosol)
   Genes: gnl_DSMZ_unitig_0_quiver_consensus_1153011_1154315 or gnl_DSMZ_unitig_0_quiver_consensus_1877737_1876727 or gnl_DSMZ_unitig_0_quiver_consensus_2509802_2508678 or gnl_DSMZ_unitig_0_quiver_consensus_958988_957942

7. L-cystathionine L-homocysteine-lyase (deaminating; pyruvate-forming) (rxn15166_c0), EC 4.4.1.13, 4.4.1.6, 4.4.1.8
   H2O + (2R)-2-azaniumyl-4-{[(2R)-2-azaniumyl-2-carboxylatoethyl]sulfanyl}butanoate -> Pyruvate + NH3 + Homocysteine  (cytosol)
   Genes: gnl_DSMZ_unitig_0_quiver_consensus_1153011_1154315 or gnl_DSMZ_unitig_0_quiver_consensus_1877737_1876727 or gnl_DSMZ_unitig_0_quiver_consensus_2509802_2508678 or gnl_DSMZ_unitig_0_quiver_consensus_958988_957942